One subsystem of AGORA2 Escherichia coli KTE47, a genome-scale metabolic model of Escherichia coli KTE47, version 2.01: 1137 reactions (part 4 of 5).

680. potassium diffusion extracellular to periplasm
   potassium [extracellular space] <-> potassium [periplasm]

681. potassium transport via uniport reversible (facilitated diffusion), periplasmatic
   potassium [periplasm] <-> potassium [cytosol]

682. potassium proton antiporter irreversible, periplasmatic
   proton [periplasm] + potassium [cytosol] -> proton [cytosol] + potassium [periplasm]

683. Lactulose diffusion extracellular to periplasm
   Lactulose [extracellular space] <-> Lactulose [periplasm]

684. Lactulose transport via proton symport, periplasmatic
   proton [periplasm] + Lactulose [periplasm] <-> proton [cytosol] + Lactulose [cytosol]

685. D-lactate diffusion extracellular to periplasm
   D-lactate [extracellular space] <-> D-lactate [periplasm]

686. D-Lactate Transport via Proton Symport, periplasmatic
   proton [periplasm] + D-lactate [periplasm] <-> proton [cytosol] + D-lactate [cytosol]

687. L-lactate diffusion extracellular to periplasm
   L-lactate [extracellular space] <-> L-lactate [periplasm]

688. L-Lactate Reversible Transport via Proton Symport, periplasmatic
   proton [periplasm] + L-lactate [periplasm] <-> proton [cytosol] + L-lactate [cytosol]

689. Lactose diffusion extracellular to periplasm
   Lactose [extracellular space] <-> Lactose [periplasm]

690. lactose transport via ABC system (import), periplasmatic
   ATP [cytosol] + Water [cytosol] + Lactose [periplasm] -> ADP [cytosol] + proton [cytosol] + Lactose [cytosol] + hydrogenphosphate [cytosol]

691. Lactose transport via proton symport, periplasmatic
   proton [periplasm] + Lactose [periplasm] <-> proton [cytosol] + Lactose [cytosol]

692. L-cysteate(1-) diffusion extracellular to periplasm
   L-cysteate(1-) [extracellular space] <-> L-cysteate(1-) [periplasm]

693. L-cysteate transport via ABC system, periplasmatic
   L-cysteate(1-) [periplasm] + ATP [cytosol] + Water [cytosol] -> L-cysteate(1-) [cytosol] + ADP [cytosol] + proton [cytosol] + hydrogenphosphate [cytosol]

694. L-leucine diffusion extracellular to periplasm
   L-leucine [extracellular space] <-> L-leucine [periplasm]

695. L-leucine transport via ABC system, periplasmatic
   ATP [cytosol] + Water [cytosol] + L-leucine [periplasm] -> ADP [cytosol] + proton [cytosol] + L-leucine [cytosol] + hydrogenphosphate [cytosol]

696. L-leucine reversible transport via proton symport, periplasmatic
   proton [periplasm] + L-leucine [periplasm] <-> proton [cytosol] + L-leucine [cytosol]

697. beta-glucuronidase reaction product export Losartan-E3174/ losartan-M6, periplasmatic
   Losartan-E3174/ losartan-M6 [cytosol] -> Losartan-E3174/ losartan-M6 [periplasm]

698. Losartan-E3174/ losartan-M6 diffusion extracellular to periplasm
   Losartan-E3174/ losartan-M6 [extracellular space] <-> Losartan-E3174/ losartan-M6 [periplasm]

699. Losartan-N1-glucuronide diffusion extracellular to periplasm
   Losartan-N1-glucuronide [extracellular space] <-> Losartan-N1-glucuronide [periplasm]

700. Glucuronate transport in via proton symport Losartan-N1-glucuronide, periplasmatic
   proton [periplasm] + Losartan-N1-glucuronide [periplasm] -> proton [cytosol] + Losartan-N1-glucuronide [cytosol]

701. Losartan-M4 (glucuronide derivative) diffusion extracellular to periplasm
   Losartan-M4 (glucuronide derivative) [extracellular space] <-> Losartan-M4 (glucuronide derivative) [periplasm]

702. Glucuronate transport in via proton symport Losartan-M4 (glucuronide derivative), periplasmatic
   proton [periplasm] + Losartan-M4 (glucuronide derivative) [periplasm] -> proton [cytosol] + Losartan-M4 (glucuronide derivative) [cytosol]

703. Losartan-N2-glucuronide / Losartan-M7 diffusion extracellular to periplasm
   Losartan-N2-glucuronide / Losartan-M7 [extracellular space] <-> Losartan-N2-glucuronide / Losartan-M7 [periplasm]

704. Glucuronate transport in via proton symport Losartan-N2-glucuronide / Losartan-M7, periplasmatic
   proton [periplasm] + Losartan-N2-glucuronide / Losartan-M7 [periplasm] -> proton [cytosol] + Losartan-N2-glucuronide / Losartan-M7 [cytosol]

705. beta-glucuronidase reaction product export Losartan, periplasmatic
   Losartan [cytosol] -> Losartan [periplasm]

706. Losartan diffusion extracellular to periplasm
   Losartan [extracellular space] <-> Losartan [periplasm]

707. Glycodeoxycholic Acid diffusion extracellular to periplasm
   Glycodeoxycholic Acid [extracellular space] <-> Glycodeoxycholic Acid [periplasm]

708. Maltohexaose diffusion extracellular to periplasm
   Maltohexaose [extracellular space] <-> Maltohexaose [periplasm]

709. maltohexaose transport via ABC system, periplasmatic
   ATP [cytosol] + Water [cytosol] + Maltohexaose [periplasm] -> ADP [cytosol] + proton [cytosol] + Maltohexaose [cytosol] + hydrogenphosphate [cytosol]

710. maltotriose diffusion extracellular to periplasm
   maltotriose [extracellular space] <-> maltotriose [periplasm]

711. Maltotriose transport via ABC system, periplasmatic, EC 3.6.3
   ATP [cytosol] + Water [cytosol] + maltotriose [periplasm] -> ADP [cytosol] + proton [cytosol] + maltotriose [cytosol] + hydrogenphosphate [cytosol]

712. Maltose diffusion extracellular to periplasm
   Maltose [extracellular space] <-> Maltose [periplasm]

713. maltose transport via ABC system, periplasmatic, EC 3.6.3.19
   ATP [cytosol] + Water [cytosol] + Maltose [periplasm] -> ADP [cytosol] + proton [cytosol] + Maltose [cytosol] + hydrogenphosphate [cytosol]

714. maltose transport via PEP:Pyr PTS, periplasmatic
   Maltose [periplasm] + Phosphoenolpyruvate [cytosol] -> Maltose 6-phosphate [cytosol] + Pyruvate [cytosol]

715. (S)-malate(2-) diffusion extracellular to periplasm
   L-malate [extracellular space] <-> L-malate [periplasm]

716. Malate transport via proton symport (2 H), periplasmatic
   2 proton [periplasm] + L-malate [periplasm] -> 2 proton [cytosol] + L-malate [cytosol]

717. L-malate reversible transport via proton symport, periplasmatic
   proton [periplasm] + L-malate [periplasm] <-> proton [cytosol] + L-malate [cytosol]

718. D-Mannose 6-phosphate diffusion extracellular to periplasm
   D-Mannose 6-phosphate [extracellular space] <-> D-Mannose 6-phosphate [periplasm]

719. Mannose-6-phosphate transport via phosphate antiport, periplasmatic
   D-Mannose 6-phosphate [periplasm] + 2 hydrogenphosphate [cytosol] -> D-Mannose 6-phosphate [cytosol] + 2 hydrogenphosphate [periplasm]

720. mannotriose (beta-1,4) diffusion extracellular to periplasm
   mannotriose (beta-1,4) [extracellular space] <-> mannotriose (beta-1,4) [periplasm]

721. mannotriose transport via ABC transporter, periplasmatic
   ATP [cytosol] + Water [cytosol] + mannotriose (beta-1,4) [periplasm] -> ADP [cytosol] + proton [cytosol] + mannotriose (beta-1,4) [cytosol] + hydrogenphosphate [cytosol]

722. D-Mannose diffusion extracellular to periplasm
   D-Mannose [extracellular space] <-> D-Mannose [periplasm]

723. mannose transport via ABC transporter, periplasmatic
   ATP [cytosol] + Water [cytosol] + D-Mannose [periplasm] -> ADP [cytosol] + proton [cytosol] + D-Mannose [cytosol] + hydrogenphosphate [cytosol]

724. D-mannose transport via PEP:Pyr PTS, periplasmatic
   D-Mannose [periplasm] + Phosphoenolpyruvate [cytosol] -> D-Mannose 6-phosphate [cytosol] + Pyruvate [cytosol]

725. Midazolam-Glucuronide diffusion extracellular to periplasm
   Midazolam-Glucuronide [extracellular space] <-> Midazolam-Glucuronide [periplasm]

726. Glucuronate transport in via proton symport Midazolam-glucuronide, periplasmatic
   proton [periplasm] + Midazolam-Glucuronide [periplasm] -> proton [cytosol] + Midazolam-Glucuronide [cytosol]

727. Midazolam Glucuronide diffusion extracellular to periplasm
   Midazolam Glucuronide [extracellular space] <-> Midazolam Glucuronide [periplasm]

728. Glucuronate transport in via proton symport Midazolam Glucuronide, periplasmatic
   proton [periplasm] + Midazolam Glucuronide [periplasm] -> proton [cytosol] + Midazolam Glucuronide [cytosol]

729. beta-glucuronidase reaction product export Midazolam, periplasmatic
   Midazolam [cytosol] -> Midazolam [periplasm]

730. Midazolam diffusion extracellular to periplasm
   Midazolam [extracellular space] <-> Midazolam [periplasm]

731. methanol diffusion extracellular to periplasm
   methanol [extracellular space] <-> methanol [periplasm]

732. Methanol Diffusion, periplasmatic
   methanol [periplasm] <-> methanol [cytosol]

733. L-methionyl-L-alanine diffusion extracellular to periplasm
   L-methionyl-L-alanine [extracellular space] <-> L-methionyl-L-alanine [periplasm]

734. L-methionyl-L-alanine transport via ABC system, periplasmatic
   ATP [cytosol] + Water [cytosol] + L-methionyl-L-alanine [periplasm] -> ADP [cytosol] + proton [cytosol] + L-methionyl-L-alanine [cytosol] + hydrogenphosphate [cytosol]

735. L-methionine-R-sulfoxide diffusion extracellular to periplasm
   L-methionine-R-sulfoxide [extracellular space] <-> L-methionine-R-sulfoxide [periplasm]

736. L-methionine R-oxide transport via ABC system, periplasmatic
   ATP [cytosol] + Water [cytosol] + L-methionine-R-sulfoxide [periplasm] -> ADP [cytosol] + proton [cytosol] + L-methionine-R-sulfoxide [cytosol] + hydrogenphosphate [cytosol]

737. L-Methionine Sulfoxide diffusion extracellular to periplasm
   L-Methionine Sulfoxide [extracellular space] <-> L-Methionine Sulfoxide [periplasm]

738. L-methionine S-oxide transport via ABC system, periplasmatic
   ATP [cytosol] + Water [cytosol] + L-Methionine Sulfoxide [periplasm] -> ADP [cytosol] + proton [cytosol] + L-Methionine Sulfoxide [cytosol] + hydrogenphosphate [cytosol]

739. D-Methionine diffusion extracellular to periplasm
   D-Methionine [extracellular space] <-> D-Methionine [periplasm]

740. D-methionine transport via ABC system, periplasmatic
   ATP [cytosol] + Water [cytosol] + D-Methionine [periplasm] -> ADP [cytosol] + proton [cytosol] + D-Methionine [cytosol] + hydrogenphosphate [cytosol]

741. L-methionine diffusion extracellular to periplasm
   L-methionine [extracellular space] <-> L-methionine [periplasm]

742. L-methionine transport via ABC system, periplasmatic
   ATP [cytosol] + Water [cytosol] + L-methionine [periplasm] -> ADP [cytosol] + proton [cytosol] + L-methionine [cytosol] + hydrogenphosphate [cytosol]

743. magnesium diffusion extracellular to periplasm
   magnesium [extracellular space] <-> magnesium [periplasm]

744. magnesium transport via ABC system, periplasmatic
   ATP [cytosol] + Water [cytosol] + magnesium [periplasm] -> ADP [cytosol] + proton [cytosol] + magnesium [cytosol] + hydrogenphosphate [cytosol]

745. magnesium transport in/out via permease (no H+), periplasmatic
   magnesium [cytosol] <-> magnesium [periplasm]

746. Misonidazole Glucuronide diffusion extracellular to periplasm
   Misonidazole Glucuronide [extracellular space] <-> Misonidazole Glucuronide [periplasm]

747. Glucuronate transport in via proton symport Misonidazole Glucuronide, periplasmatic
   proton [periplasm] + Misonidazole Glucuronide [periplasm] -> proton [cytosol] + Misonidazole Glucuronide [cytosol]

748. beta-glucuronidase reaction product export Misonidazole, periplasmatic
   Misonidazole [cytosol] -> Misonidazole [periplasm]

749. Misonidazole diffusion extracellular to periplasm
   Misonidazole [extracellular space] <-> Misonidazole [periplasm]

750. Menaquinone Secretion/ Uptake (Menaquinone 8), periplasmatic
   Menaquinone 8 [cytosol] <-> Menaquinone 8 [periplasm]

751. Menaquinone 8 diffusion extracellular to periplasm
   Menaquinone 8 [extracellular space] <-> Menaquinone 8 [periplasm]

752. Mn2+ diffusion extracellular to periplasm
   Mn2+ [extracellular space] <-> Mn2+ [periplasm]

753. manganese transport via ABC system, periplasmatic
   ATP [cytosol] + Water [cytosol] + Mn2+ [periplasm] -> ADP [cytosol] + proton [cytosol] + Mn2+ [cytosol] + hydrogenphosphate [cytosol]

754. manganese transport in via proton symport, periplasmatic
   proton [periplasm] + Mn2+ [periplasm] -> proton [cytosol] + Mn2+ [cytosol]

755. D-Mannitol diffusion extracellular to periplasm
   D-Mannitol [extracellular space] <-> D-Mannitol [periplasm]

756. mannitol transport via PEP:Pyr PTS, periplasmatic
   D-Mannitol [periplasm] + Phosphoenolpyruvate [cytosol] -> D-Mannitol 1-phosphate [cytosol] + Pyruvate [cytosol]

757. 3-(n-Morpholino)Propanesulfonic Acid diffusion extracellular to periplasm
   3-(n-Morpholino)Propanesulfonic Acid [extracellular space] <-> 3-(n-Morpholino)Propanesulfonic Acid [periplasm]

758. MOPS transport via ABC system, periplasmatic
   ATP [cytosol] + Water [cytosol] + 3-(n-Morpholino)Propanesulfonic Acid [periplasm] -> ADP [cytosol] + proton [cytosol] + 3-(n-Morpholino)Propanesulfonic Acid [cytosol] + hydrogenphosphate [cytosol]

759. Menaquinone 7 secretion, periplasmatic
   Menaquinone 7 [cytosol] -> Menaquinone 7 [periplasm]

760. Menaquinone 7 diffusion extracellular to periplasm
   Menaquinone 7 [extracellular space] <-> Menaquinone 7 [periplasm]

761. Morphine 3-Glucuronide diffusion extracellular to periplasm
   Morphine 3-Glucuronide [extracellular space] <-> Morphine 3-Glucuronide [periplasm]

762. Glucuronate transport in via proton symport Morphine 3-Glucuronide, periplasmatic
   proton [periplasm] + Morphine 3-Glucuronide [periplasm] -> proton [cytosol] + Morphine 3-Glucuronide [cytosol]

763. Morphine 6-Glucuronide diffusion extracellular to periplasm
   Morphine 6-Glucuronide [extracellular space] <-> Morphine 6-Glucuronide [periplasm]

764. Glucuronate transport in via proton symport Morphine 6-Glucuronide, periplasmatic
   proton [periplasm] + Morphine 6-Glucuronide [periplasm] -> proton [cytosol] + Morphine 6-Glucuronide [cytosol]

765. beta-glucuronidase reaction product export Morphine, periplasmatic
   Morphine [cytosol] -> Morphine [periplasm]

766. Morphine diffusion extracellular to periplasm
   Morphine [extracellular space] <-> Morphine [periplasm]

767. methanesulfonate diffusion extracellular to periplasm
   methanesulfonate [extracellular space] <-> methanesulfonate [periplasm]

768. methanesulfonate transport via ABC system (periplasm), periplasmatic
   ATP [cytosol] + Water [cytosol] + methanesulfonate [periplasm] -> ADP [cytosol] + proton [cytosol] + methanesulfonate [cytosol] + hydrogenphosphate [cytosol]

769. Transport of Thf, Extracellular , periplasmatic
   5-Methyltetrahydrofolate [cytosol] -> 5-Methyltetrahydrofolate [periplasm]

770. Metronidazole Beta-D-Glucuronide diffusion extracellular to periplasm
   Metronidazole Beta-D-Glucuronide [extracellular space] <-> Metronidazole Beta-D-Glucuronide [periplasm]

771. Glucuronate transport in via proton symport Metronidazole Beta-D-Glucuronide, periplasmatic
   proton [periplasm] + Metronidazole Beta-D-Glucuronide [periplasm] -> proton [cytosol] + Metronidazole Beta-D-Glucuronide [cytosol]

772. beta-glucuronidase reaction product export Metronidazole, periplasmatic
   Metronidazole [cytosol] -> Metronidazole [periplasm]

773. Metronidazole diffusion extracellular to periplasm
   Metronidazole [extracellular space] <-> Metronidazole [periplasm]

774. Sodium diffusion extracellular to periplasm
   Sodium [extracellular space] <-> Sodium [periplasm]

775. Nicotinic acid transport by proton symport reversible, periplasmatic
   proton [cytosol] + Nicotinate [cytosol] <-> proton [periplasm] + Nicotinate [periplasm]

776. Nicotinate diffusion extracellular to periplasm
   Nicotinate [extracellular space] <-> Nicotinate [periplasm]

777. Sodium Proton Antiporter (H:Na Is 1:1), periplasmatic
   proton [periplasm] + Sodium [cytosol] <-> proton [cytosol] + Sodium [periplasm]

778. Nicotinamide transport by proton symport reversible, periplasmatic
   proton [cytosol] + Nicotinamide [cytosol] <-> proton [periplasm] + Nicotinamide [periplasm]

779. Nicotinamide diffusion extracellular to periplasm
   Nicotinamide [extracellular space] <-> Nicotinamide [periplasm]

780. Transport of Ammonium ion, periplasmatic
   Ammonium [periplasm] <-> Ammonium [cytosol]

781. Ammonium diffusion extracellular to periplasm
   Ammonium [extracellular space] <-> Ammonium [periplasm]

782. NMN diffusion extracellular to periplasm
   NMN [extracellular space] <-> NMN [periplasm]

783. NMN permease, periplasmatic
   NMN [periplasm] -> NMN [cytosol]

784. Nitrite diffusion extracellular to periplasm
   Nitrite [extracellular space] <-> Nitrite [periplasm]

785. nitrite transport in via proton symport, irreversible, periplasmatic
   proton [periplasm] + Nitrite [periplasm] -> proton [cytosol] + Nitrite [cytosol]

786. nitrate transport in via nitrite antiport, periplasmatic
   Nitrite [cytosol] + Nitrate [periplasm] -> Nitrite [periplasm] + Nitrate [cytosol]

787. Nitrate diffusion extracellular to periplasm
   Nitrate [extracellular space] <-> Nitrate [periplasm]

788. nitrate transport via ABC system, periplasmatic, EC 3.6.3.26
   ATP [cytosol] + Water [cytosol] + Nitrate [periplasm] -> ADP [cytosol] + proton [cytosol] + Nitrate [cytosol] + hydrogenphosphate [cytosol]

789. nitrate transport in via proton symport, periplasmatic
   proton [periplasm] + Nitrate [periplasm] -> proton [cytosol] + Nitrate [cytosol]

790. Nisoldipine (M5) Glucuronide diffusion extracellular to periplasm
   Nisoldipine (M5) Glucuronide [extracellular space] <-> Nisoldipine (M5) Glucuronide [periplasm]

791. Glucuronate transport in via proton symport Nisoldipine (M5) Glucuronide, periplasmatic
   proton [periplasm] + Nisoldipine (M5) Glucuronide [periplasm] -> proton [cytosol] + Nisoldipine (M5) Glucuronide [cytosol]

792. beta-glucuronidase reaction product export Nisoldipine (M5), periplasmatic
   Nisoldipine (M5) [cytosol] -> Nisoldipine (M5) [periplasm]

793. Nisoldipine (M5) diffusion extracellular to periplasm
   Nisoldipine (M5) [extracellular space] <-> Nisoldipine (M5) [periplasm]

794. Norverapamil Glucuronide diffusion extracellular to periplasm
   Norverapamil Glucuronide [extracellular space] <-> Norverapamil Glucuronide [periplasm]

795. Glucuronate transport in via proton symport Norverapamil Glucuronide, periplasmatic
   proton [periplasm] + Norverapamil Glucuronide [periplasm] -> proton [cytosol] + Norverapamil Glucuronide [cytosol]

796. Norverapamil diffusion extracellular to periplasm
   Norverapamil [extracellular space] <-> Norverapamil [periplasm]

797. N-Hydroxylated Phenacetin Glucuronide diffusion extracellular to periplasm
   N-Hydroxylated Phenacetin Glucuronide [extracellular space] <-> N-Hydroxylated Phenacetin Glucuronide [periplasm]

798. Glucuronate transport in via proton symport N-Hydroxylated Phenacetin Glucuronide, periplasmatic
   N-Hydroxylated Phenacetin Glucuronide [periplasm] + proton [periplasm] -> N-Hydroxylated Phenacetin Glucuronide [cytosol] + proton [cytosol]

799. beta-glucuronidase reaction product export N-Hydroxylated Phenacetin, periplasmatic
   N-Hydroxylated Phenacetin [cytosol] -> N-Hydroxylated Phenacetin [periplasm]

800. N-Hydroxylated Phenacetin diffusion extracellular to periplasm
   N-Hydroxylated Phenacetin [extracellular space] <-> N-Hydroxylated Phenacetin [periplasm]

801. O2 transport in via diffusion, periplasmatic
   O2 [periplasm] -> O2 [cytosol]

802. O2 diffusion extracellular to periplasm
   O2 [extracellular space] <-> O2 [periplasm]

803. octadecanoate (n-C18:0) diffusion extracellular to periplasm
   octadecanoate (n-C18:0) [extracellular space] <-> octadecanoate (n-C18:0) [periplasm]

804. Octadecanoate transport via proton symport, periplasmatic
   proton [periplasm] + octadecanoate (n-C18:0) [periplasm] -> proton [cytosol] + octadecanoate (n-C18:0) [cytosol]

805. O-Desmethylepigalantamine Glucuronide diffusion extracellular to periplasm
   O-Desmethylepigalantamine Glucuronide [extracellular space] <-> O-Desmethylepigalantamine Glucuronide [periplasm]

806. Glucuronate transport in via proton symport O-Desmethylepigalantamine Glucuronide, periplasmatic
   proton [periplasm] + O-Desmethylepigalantamine Glucuronide [periplasm] -> proton [cytosol] + O-Desmethylepigalantamine Glucuronide [cytosol]

807. beta-glucuronidase reaction product export O-Desmethylepigalantamine, periplasmatic
   O-Desmethylepigalantamine [cytosol] -> O-Desmethylepigalantamine [periplasm]

808. O-Desmethylepigalantamine diffusion extracellular to periplasm
   O-Desmethylepigalantamine [extracellular space] <-> O-Desmethylepigalantamine [periplasm]

809. O-Desmethylgalantamine Glucuronide diffusion extracellular to periplasm
   O-Desmethylgalantamine Glucuronide [extracellular space] <-> O-Desmethylgalantamine Glucuronide [periplasm]

810. Glucuronate transport in via proton symport O-Desmethylgalantamine Glucuronide, periplasmatic
   proton [periplasm] + O-Desmethylgalantamine Glucuronide [periplasm] -> proton [cytosol] + O-Desmethylgalantamine Glucuronide [cytosol]

811. beta-glucuronidase reaction product export O-Desmethylgalantamine, periplasmatic
   O-Desmethylgalantamine [cytosol] -> O-Desmethylgalantamine [periplasm]

812. O-Desmethylgalantamine diffusion extracellular to periplasm
   O-Desmethylgalantamine [extracellular space] <-> O-Desmethylgalantamine [periplasm]

813. Etravarine Monohydroxylated Glucuronide (M7) diffusion extracellular to periplasm
   Etravarine Monohydroxylated Glucuronide (M7) [extracellular space] <-> Etravarine Monohydroxylated Glucuronide (M7) [periplasm]

814. Glucuronate transport in via proton symport Etravarine Monohydroxylated Glucuronide (M7), periplasmatic
   proton [periplasm] + Etravarine Monohydroxylated Glucuronide (M7) [periplasm] -> proton [cytosol] + Etravarine Monohydroxylated Glucuronide (M7) [cytosol]

815. beta-glucuronidase reaction product export Etravarine Monohydroxylated (M1  M2  M3), periplasmatic
   Etravarine Monohydroxylated (M1, M2, M3) [cytosol] -> Etravarine Monohydroxylated (M1, M2, M3) [periplasm]

816. Etravarine Monohydroxylated (M1, M2, M3) diffusion extracellular to periplasm
   Etravarine Monohydroxylated (M1, M2, M3) [extracellular space] <-> Etravarine Monohydroxylated (M1, M2, M3) [periplasm]

817. Phenobarbital O-Glucuronide diffusion extracellular to periplasm
   Phenobarbital O-Glucuronide [extracellular space] <-> Phenobarbital O-Glucuronide [periplasm]

818. Glucuronate transport in via proton symport Phenobarbital O-Glucuronide, periplasmatic
   proton [periplasm] + Phenobarbital O-Glucuronide [periplasm] -> proton [cytosol] + Phenobarbital O-Glucuronide [cytosol]

819. beta-glucuronidase reaction product export P-Hydroxyphenobarbital, periplasmatic
   P-Hydroxyphenobarbital [cytosol] -> P-Hydroxyphenobarbital [periplasm]

820. P-Hydroxyphenobarbital diffusion extracellular to periplasm
   P-Hydroxyphenobarbital [extracellular space] <-> P-Hydroxyphenobarbital [periplasm]

821. Oxalate secretion by diffusion, periplasmatic
   oxalate(2-) [cytosol] -> oxalate(2-) [periplasm]

822. oxalate(2-) diffusion extracellular to periplasm
   oxalate(2-) [extracellular space] <-> oxalate(2-) [periplasm]

823. phenylacetate diffusion extracellular to periplasm
   phenylacetate [extracellular space] <-> phenylacetate [periplasm]

824. phenylacetate transport in via proton symporter, periplasmatic
   proton [periplasm] + phenylacetate [periplasm] <-> proton [cytosol] + phenylacetate [cytosol]

825. Lead diffusion extracellular to periplasm
   Lead [extracellular space] <-> Lead [periplasm]

826. Lead (Pb+2) ABC transporter, periplasmatic
   ATP [cytosol] + Water [cytosol] + Lead [cytosol] -> ADP [cytosol] + proton [cytosol] + Lead [periplasm] + hydrogenphosphate [cytosol]

827. p-Cresol diffusion extracellular to periplasm
   p-Cresol [extracellular space] <-> p-Cresol [periplasm]

828. p-cresol transport via proton symport, periplasmatic
   proton [periplasm] + p-Cresol [periplasm] <-> proton [cytosol] + p-Cresol [cytosol]

829. Protoheme diffusion extracellular to periplasm
   Protoheme [extracellular space] <-> Protoheme [periplasm]

830. Heme transport via ABC system, periplasmatic
   ATP [cytosol] + Water [cytosol] + Protoheme [periplasm] -> ADP [cytosol] + proton [cytosol] + Protoheme [cytosol] + hydrogenphosphate [cytosol]

831. L-phenylalanine diffusion extracellular to periplasm
   L-phenylalanine [extracellular space] <-> L-phenylalanine [periplasm]

832. L-phenylalanine transport via proton symport, periplasmatic
   proton [periplasm] + L-phenylalanine [periplasm] -> proton [cytosol] + L-phenylalanine [cytosol]

833. Transport of L-Phenylalanine  via Diffusion, periplasmatic
   L-phenylalanine [periplasm] <-> L-phenylalanine [cytosol]

834. 3-(3-Hydroxyphenyl)Propionate Glucuronide diffusion extracellular to periplasm
   3-(3-Hydroxyphenyl)Propionate Glucuronide [extracellular space] <-> 3-(3-Hydroxyphenyl)Propionate Glucuronide [periplasm]

835. Glucuronate transport in via proton symport 3-(3-Hydroxyphenyl)Propionate Glucuronide, periplasmatic
   proton [periplasm] + 3-(3-Hydroxyphenyl)Propionate Glucuronide [periplasm] -> proton [cytosol] + 3-(3-Hydroxyphenyl)Propionate Glucuronide [cytosol]

836. beta-glucuronidase reaction product export 3-(3-hydroxyphenyl)propionate, periplasmatic
   p-hydroxyphenylpropionic acid [cytosol] -> p-hydroxyphenylpropionic acid [periplasm]

837. p-hydroxyphenylpropionic acid diffusion extracellular to periplasm
   p-hydroxyphenylpropionic acid [extracellular space] <-> p-hydroxyphenylpropionic acid [periplasm]

838. Phenacetin Glucuronide diffusion extracellular to periplasm
   Phenacetin Glucuronide [extracellular space] <-> Phenacetin Glucuronide [periplasm]

839. Glucuronate transport in via proton symport Phenacetin Glucuronide, periplasmatic
   proton [periplasm] + Phenacetin Glucuronide [periplasm] -> proton [cytosol] + Phenacetin Glucuronide [cytosol]

840. Pimelate diffusion extracellular to periplasm
   Pimelate [extracellular space] <-> Pimelate [periplasm]

841. pimelate transport via diffusion, reversible, periplasmatic
   Pimelate [periplasm] <-> Pimelate [cytosol]

842. phosphate transport via ABC system, periplasmatic
   ATP [cytosol] + Water [cytosol] + hydrogenphosphate [periplasm] -> ADP [cytosol] + proton [cytosol] + 2 hydrogenphosphate [cytosol]

843. PIt6b irreversible, periplasmatic
   proton [periplasm] + hydrogenphosphate [periplasm] -> proton [cytosol] + hydrogenphosphate [cytosol]

844. PIt7ir, periplasmatic
   3 Sodium [periplasm] + hydrogenphosphate [periplasm] -> 3 Sodium [cytosol] + hydrogenphosphate [cytosol]

845. hydrogenphosphate diffusion extracellular to periplasm
   hydrogenphosphate [extracellular space] <-> hydrogenphosphate [periplasm]

846. (R)-Pantothenate diffusion extracellular to periplasm
   (R)-Pantothenate [extracellular space] <-> (R)-Pantothenate [periplasm]

847. Pantothenate sodium symporter, periplasmatic
   Sodium [periplasm] + (R)-Pantothenate [periplasm] -> Sodium [cytosol] + (R)-Pantothenate [cytosol]

848. Propionate transport via proton symport reversible, periplasmatic
   proton [cytosol] + Propionate [cytosol] <-> proton [periplasm] + Propionate [periplasm]

849. propionate diffusion extracellular to periplasm
   Propionate [extracellular space] <-> Propionate [periplasm]

850. Diphosphate exporter, periplasmatic
   Diphosphate [cytosol] -> Diphosphate [periplasm]

851. Diphosphate diffusion extracellular to periplasm
   Diphosphate [extracellular space] <-> Diphosphate [periplasm]

852. Phenylpropanoate diffusion extracellular to periplasm
   Phenylpropanoate [extracellular space] <-> Phenylpropanoate [periplasm]

853. 3-phenylpropionate transport via proton symport, reversible, periplasmatic
   proton [periplasm] + Phenylpropanoate [periplasm] <-> proton [cytosol] + Phenylpropanoate [cytosol]

854. Probenecid Acyl Beta-D-Glucuronide diffusion extracellular to periplasm
   Probenecid Acyl Beta-D-Glucuronide [extracellular space] <-> Probenecid Acyl Beta-D-Glucuronide [periplasm]

855. Glucuronate transport in via proton symport Probenecid Acyl Beta-D-Glucuronide, periplasmatic
   proton [periplasm] + Probenecid Acyl Beta-D-Glucuronide [periplasm] -> proton [cytosol] + Probenecid Acyl Beta-D-Glucuronide [cytosol]

856. beta-glucuronidase reaction product export Probenecid, periplasmatic
   Probenecid [cytosol] -> Probenecid [periplasm]

857. Probenecid diffusion extracellular to periplasm
   Probenecid [extracellular space] <-> Probenecid [periplasm]

858. Prontosil Glucuronide diffusion extracellular to periplasm
   Prontosil Glucuronide [extracellular space] <-> Prontosil Glucuronide [periplasm]

859. Glucuronate transport in via proton symport Prontosil Glucuronide, periplasmatic
   proton [periplasm] + Prontosil Glucuronide [periplasm] -> proton [cytosol] + Prontosil Glucuronide [cytosol]

860. beta-glucuronidase reaction product export Prontosil, periplasmatic
   Prontosil [cytosol] -> Prontosil [periplasm]

861. Prontosil diffusion extracellular to periplasm
   Prontosil [extracellular space] <-> Prontosil [periplasm]

862. Propranolol Glucuronide diffusion extracellular to periplasm
   Propranolol Glucuronide [extracellular space] <-> Propranolol Glucuronide [periplasm]

863. Glucuronate transport in via proton symport Propranolol Glucuronide, periplasmatic
   proton [periplasm] + Propranolol Glucuronide [periplasm] -> proton [cytosol] + Propranolol Glucuronide [cytosol]

864. beta-glucuronidase reaction product export Propranolol, periplasmatic
   Propranolol [cytosol] -> Propranolol [periplasm]

865. Propranolol diffusion extracellular to periplasm
   Propranolol [extracellular space] <-> Propranolol [periplasm]

866. L-proline diffusion extracellular to periplasm
   L-proline [extracellular space] <-> L-proline [periplasm]

867. Transport of Proline via Pat4, periplasmatic
   L-proline [periplasm] <-> L-proline [cytosol]

868. L-proline transport via ABC system, periplasmatic
   ATP [cytosol] + Water [cytosol] + L-proline [periplasm] -> ADP [cytosol] + proton [cytosol] + hydrogenphosphate [cytosol] + L-proline [cytosol]

869. L proline transport in via proton symport, periplasmatic
   proton [periplasm] + L-proline [periplasm] -> proton [cytosol] + L-proline [cytosol]

870. Na+/Proline-L Symporter, periplasmatic
   Sodium [periplasm] + L-proline [periplasm] -> Sodium [cytosol] + L-proline [cytosol]

871. Paroxetine Mii Glucuronide diffusion extracellular to periplasm
   Paroxetine Mii Glucuronide [extracellular space] <-> Paroxetine Mii Glucuronide [periplasm]

872. Glucuronate transport in via proton symport Paroxetine Mii Glucuronide, periplasmatic
   proton [periplasm] + Paroxetine Mii Glucuronide [periplasm] -> proton [cytosol] + Paroxetine Mii Glucuronide [cytosol]

873. beta-glucuronidase reaction product export Paroxetine Mii, periplasmatic
   Paroxetine Mii [cytosol] -> Paroxetine Mii [periplasm]

874. Paroxetine Mii diffusion extracellular to periplasm
   Paroxetine Mii [extracellular space] <-> Paroxetine Mii [periplasm]

875. Paroxetine Mi Glucuronide diffusion extracellular to periplasm
   Paroxetine Mi Glucuronide [extracellular space] <-> Paroxetine Mi Glucuronide [periplasm]

876. Glucuronate transport in via proton symport Paroxetine Mi Glucuronide, periplasmatic
   proton [periplasm] + Paroxetine Mi Glucuronide [periplasm] -> proton [cytosol] + Paroxetine Mi Glucuronide [cytosol]

877. beta-glucuronidase reaction product export Paroxetine Mi, periplasmatic
   Paroxetine Mi [cytosol] -> Paroxetine Mi [periplasm]

878. Paroxetine Mi diffusion extracellular to periplasm
   Paroxetine Mi [extracellular space] <-> Paroxetine Mi [periplasm]

879. pitavastatin-glucuronide diffusion extracellular to periplasm
   pitavastatin-glucuronide [extracellular space] <-> pitavastatin-glucuronide [periplasm]

880. Glucuronate transport in via proton symport pitavastatin-glucuronide, periplasmatic
   proton [periplasm] + pitavastatin-glucuronide [periplasm] -> proton [cytosol] + pitavastatin-glucuronide [cytosol]

881. beta-glucuronidase reaction product export pitavastatin, periplasmatic
   pitavastatin [cytosol] -> pitavastatin [periplasm]

882. pitavastatin diffusion extracellular to periplasm
   pitavastatin [extracellular space] <-> pitavastatin [periplasm]

883. pravastatin glucuronide diffusion extracellular to periplasm
   pravastatin glucuronide [extracellular space] <-> pravastatin glucuronide [periplasm]

884. Glucuronate transport in via proton symport pravastatin glucuronide, periplasmatic
   proton [periplasm] + pravastatin glucuronide [periplasm] -> proton [cytosol] + pravastatin glucuronide [cytosol]

885. beta-glucuronidase reaction product export pravastatin, periplasmatic
   pravastatin [cytosol] -> pravastatin [periplasm]

886. pravastatin diffusion extracellular to periplasm
   pravastatin [extracellular space] <-> pravastatin [periplasm]

887. Pyridoxamine diffusion extracellular to periplasm
   Pyridoxamine [extracellular space] <-> Pyridoxamine [periplasm]

888. Pyridoxamine transport via ECF transporter, periplasmatic
   ATP [cytosol] + Water [cytosol] + Pyridoxamine [periplasm] -> ADP [cytosol] + proton [cytosol] + hydrogenphosphate [cytosol] + Pyridoxamine [cytosol]

889. Pyridoxine diffusion extracellular to periplasm
   Pyridoxine [extracellular space] <-> Pyridoxine [periplasm]

890. Pyridoxine transport via ECF transporter, periplasmatic
   ATP [cytosol] + Water [cytosol] + Pyridoxine [periplasm] -> ADP [cytosol] + proton [cytosol] + hydrogenphosphate [cytosol] + Pyridoxine [cytosol]

891. Pyridoxal diffusion extracellular to periplasm
   Pyridoxal [extracellular space] <-> Pyridoxal [periplasm]

892. Pyridoxal transport via ECF transporter, periplasmatic
   ATP [cytosol] + Water [cytosol] + Pyridoxal [periplasm] -> ADP [cytosol] + proton [cytosol] + hydrogenphosphate [cytosol] + Pyridoxal [cytosol]

893. Lactam N-Glucuronide Of R406 diffusion extracellular to periplasm
   Lactam N-Glucuronide Of R406 [extracellular space] <-> Lactam N-Glucuronide Of R406 [periplasm]

894. Glucuronate transport in via proton symport Lactam N-Glucuronide Of R406, periplasmatic
   proton [periplasm] + Lactam N-Glucuronide Of R406 [periplasm] -> proton [cytosol] + Lactam N-Glucuronide Of R406 [cytosol]

895. beta-glucuronidase reaction product export R406, periplasmatic
   R406 [cytosol] -> R406 [periplasm]

896. R406 diffusion extracellular to periplasm
   R406 [extracellular space] <-> R406 [periplasm]

897. Glucuronide R529 diffusion extracellular to periplasm
   Glucuronide R529 [extracellular space] <-> Glucuronide R529 [periplasm]

898. Glucuronate transport in via proton symport Glucuronide R529, periplasmatic
   proton [periplasm] + Glucuronide R529 [periplasm] -> proton [cytosol] + Glucuronide R529 [cytosol]

899. beta-glucuronidase reaction product export R529, periplasmatic
   R529 [cytosol] -> R529 [periplasm]

900. R529 diffusion extracellular to periplasm
   R529 [extracellular space] <-> R529 [periplasm]

901. R788 (Fostamatinib) diffusion extracellular to periplasm
   R788 (Fostamatinib) [extracellular space] <-> R788 (Fostamatinib) [periplasm]

902. regorafenib-N-?î?Ö-glucuronide diffusion extracellular to periplasm
   regorafenib-N-ß-glucuronide [extracellular space] <-> regorafenib-N-ß-glucuronide [periplasm]

903. Glucuronate transport in via proton symport regorafenib-glucuronide, periplasmatic
   proton [periplasm] + regorafenib-N-ß-glucuronide [periplasm] -> proton [cytosol] + regorafenib-N-ß-glucuronide [cytosol]

904. beta-glucuronidase reaction product export regorafenib, periplasmatic
   Regorafenib [cytosol] -> Regorafenib [periplasm]

905. Regorafenib diffusion extracellular to periplasm
   Regorafenib [extracellular space] <-> Regorafenib [periplasm]

906. Repaglinide Acyl-Beta-D-Glucuronide diffusion extracellular to periplasm
   Repaglinide Acyl-Beta-D-Glucuronide [extracellular space] <-> Repaglinide Acyl-Beta-D-Glucuronide [periplasm]

907. Glucuronate transport in via proton symport Repaglinide Acyl-Beta-D-Glucuronide, periplasmatic
   proton [periplasm] + Repaglinide Acyl-Beta-D-Glucuronide [periplasm] -> proton [cytosol] + Repaglinide Acyl-Beta-D-Glucuronide [cytosol]

908. beta-glucuronidase reaction product export Repaglinide, periplasmatic
   Repaglinide [cytosol] -> Repaglinide [periplasm]

909. Repaglinide diffusion extracellular to periplasm
   Repaglinide [extracellular space] <-> Repaglinide [periplasm]

910. Riboflavin diffusion extracellular to periplasm
   Riboflavin [extracellular space] <-> Riboflavin [periplasm]

911. riboflavin transport in via proton symport reversible, periplasmatic
   proton [periplasm] + Riboflavin [periplasm] <-> proton [cytosol] + Riboflavin [cytosol]

912. D-ribose diffusion extracellular to periplasm
   D-ribose [extracellular space] <-> D-ribose [periplasm]

913. D-ribose transport via ABC system, periplasmatic, EC 3.6.3.17
   ATP [cytosol] + Water [cytosol] + D-ribose [periplasm] -> ADP [cytosol] + proton [cytosol] + hydrogenphosphate [cytosol] + D-ribose [cytosol]

914. D-ribose transport out via ABC system, periplasmatic
   ATP [cytosol] + Water [cytosol] + D-ribose [cytosol] -> ADP [cytosol] + proton [cytosol] + hydrogenphosphate [cytosol] + D-ribose [periplasm]

915. L-Rhamnose diffusion extracellular to periplasm
   L-Rhamnose [extracellular space] <-> L-Rhamnose [periplasm]

916. L-rhamnose transport via proton symport, periplasmatic
   proton [periplasm] + L-Rhamnose [periplasm] <-> proton [cytosol] + L-Rhamnose [cytosol]

917. SKF 104557 Carbamyl Glucuronide diffusion extracellular to periplasm
   SKF 104557 Carbamyl Glucuronide [extracellular space] <-> SKF 104557 Carbamyl Glucuronide [periplasm]

918. Glucuronate transport in via proton symport SKF 104557 Carbamyl Glucuronide, periplasmatic
   proton [periplasm] + SKF 104557 Carbamyl Glucuronide [periplasm] -> proton [cytosol] + SKF 104557 Carbamyl Glucuronide [cytosol]

919. beta-glucuronidase reaction product export SKF 104557  (N-Despropyl Ropinirole), periplasmatic
   SKF 104557 (N-Despropyl Ropinirole) [cytosol] -> SKF 104557 (N-Despropyl Ropinirole) [periplasm]

920. SKF 104557  (N-Despropyl Ropinirole) diffusion extracellular to periplasm
   SKF 104557 (N-Despropyl Ropinirole) [extracellular space] <-> SKF 104557 (N-Despropyl Ropinirole) [periplasm]

Subsystem: Transport, periplasmatic